Aliivibrio_sp_A2_bc49_testmultiplegenomes (TheMEMOLab/SalmonMicrobialGenomeAtlas_SMGA): Lysine biosynthesis
Organism: an organism or community that the file does not name
12 reactions and 8 genes.
The model file names no subsystems; reactions are grouped by the subsystem or pathway that their identifiers have in BiGG, VMH, KEGG or MetaCyc, so a group may be only a fragment of its pathway.

reaction | equation | compartment | EC | gene rule | PMID
R_rxn03012: R04336 | l2a6o => H2O + H+ + 2,3,4,5-Tetrahydrodipicolinate | cytosol | 3.5.99.- | unknown gene | -
R_rxn02929: 2 3 4 5 Tetrahydrodipicolinate NADP plus oxidoreductase | Nicotinamide adenine dinucleotide phosphate + 2,3,4,5-Tetrahydrodipicolinate <=> H+ + Nicotinamide adenine dinucleotide phosphate - reduced + 2,3-Dihydrodipicolinate | cytosol | 1.3.1.26 | Aliivibrio_sp._A2_bc49__testmultiplegenomes.RAST.CDS.1931 | -
R_rxn39451: 2 3 4 5 tetrahydrodipicolinate NAD plus 4 oxidoreductase | H2O + Nicotinamide adenine dinucleotide + 2,3,4,5-Tetrahydrodipicolinate <=> H+ + Nicotinamide adenine dinucleotide - reduced + 2,3-Dihydrodipicolinate | cytosol | 1.17.1.8 | Aliivibrio_sp._A2_bc49__testmultiplegenomes.RAST.CDS.1931 | -
R_rxn39452: 2 3 4 5 tetrahydrodipicolinate NADP plus 4 oxidoreductase | H2O + Nicotinamide adenine dinucleotide phosphate + 2,3,4,5-Tetrahydrodipicolinate <=> H+ + Nicotinamide adenine dinucleotide phosphate - reduced + 2,3-Dihydrodipicolinate | cytosol | - | Aliivibrio_sp._A2_bc49__testmultiplegenomes.RAST.CDS.1931 | -
R_rxn40037: L aspartate 4 semialdehyde hydro lyase adding pyruvate and cyclizing 2S 4S 4 hydroxy 2 3 4 5 tetrahydrodipicolinate forming | Pyruvate + L-Aspartate 4-semialdehyde <=> H2O + H+ + 2,3-Dihydrodipicolinate | cytosol | 4.3.3.7 | Aliivibrio_sp._A2_bc49__testmultiplegenomes.RAST.CDS.333 | -
R_rxn03031: Succinyl CoA 2 3 4 5 tetrahydropyridine 2 6 dicarboxylate N succinyltransferase | H2O + Succinyl-CoA + 2,3,4,5-Tetrahydrodipicolinate => Coenzyme A + N-Succinyl-2-L-amino-6-oxoheptanedioate | cytosol | 2.3.1.117 | Aliivibrio_sp._A2_bc49__testmultiplegenomes.RAST.CDS.1824 | -
R_rxn03087: N Succinyl L 2 6 diaminoheptanedioate 2 oxoglutarate amino transferase | L-Glutamate + N-Succinyl-2-L-amino-6-oxoheptanedioate => 2-Oxoglutarate + N-Succinyl-LL-2,6-diaminoheptanedioate | cytosol | 2.6.1.17 | unknown gene | -
R_rxn01973: N Succinyl LL 2 6 diaminoheptanedioate amidohydrolase | H2O + N-Succinyl-LL-2,6-diaminoheptanedioate <=> Succinate + LL-2,6-Diaminoheptanedioate | cytosol | 3.5.1.18 | Aliivibrio_sp._A2_bc49__testmultiplegenomes.RAST.CDS.337 | -
R_rxn01974: LL 2 6 Diaminoheptanedioate 2 epimerase | LL-2,6-Diaminoheptanedioate <=> 26dap_M | cytosol | 5.1.1.7 | Aliivibrio_sp._A2_bc49__testmultiplegenomes.RAST.CDS.2518 | -
R_rxn00313: meso 2 6 diaminoheptanedioate carboxy lyase L lysine forming | H+ + 26dap_M => CO2 + L-Lysine | cytosol | 4.1.1.20 | Aliivibrio_sp._A2_bc49__testmultiplegenomes.RAST.CDS.2517 | -
R_rxn02011: UDP N acetylmuramoyl L alanyl D glutamate L meso 2 6 diaminoheptanedioate gamma ligase ADP forming | ATP + 26dap_M + UDP-N-acetylmuramoyl-L-alanyl-D-glutamate => H+ + ADP + Phosphate + UDP-N-acetylmuramoyl-L-alanyl-D-gamma-glutamyl-meso-2,6-diaminopimelate | cytosol | 6.3.2.13 | Aliivibrio_sp._A2_bc49__testmultiplegenomes.RAST.CDS.71 | -
R_rxn03164: UDP N acetylmuramoyl L alanyl D glutamyl meso 2 6 diaminoheptanedioate D alanyl D alanine ligaseADP forming | ATP + D-Alanyl-D-alanine + UDP-N-acetylmuramoyl-L-alanyl-D-gamma-glutamyl-meso-2,6-diaminopimelate => H+ + ADP + Phosphate + UDP-N-acetylmuramoyl-L-alanyl-D-glutamyl-meso-2,6-diaminopimeloyl-D-alanyl-D-alanine | cytosol | 6.3.2.10, 6.3.2.15 | Aliivibrio_sp._A2_bc49__testmultiplegenomes.RAST.CDS.72 | -